Reactions with no subsystem in Mobiluncus curtisii ATCC 43063 (part 1 of 2)
Subsystem of KBase model GCF_000196535.1, a genome-scale metabolic model of Mobiluncus curtisii ATCC 43063. It holds 187 reactions and 141 genes.

reaction | equation | compartment | EC | gene rule | PMID
rxn05250_c0: FACOAL160(ISO) | ATP + CoA + fa6 → PPi + AMP + fa6coa | cytosol | 6.2.1.3 | HMPREF0573_RS07655 and HMPREF0573_RS00570 and HMPREF0573_RS07975 | -
rxn10219_c0: isohexadecanoyl-1-acylglycerol-3-phosphate O-acyltransferase | fa6coa + 1-isohexadecanoyl-sn-glycerol 3-phosphate → CoA + H+ + 1,2-diisohexadecanoyl-sn-glycerol 3-phosphate | cytosol | 2.3.1.51 | HMPREF0573_RS05860 and HMPREF0573_RS08800 | -
rxn10225_c0: isohexadecanoyl-phosphatidate cytidylyltransferase | CTP + 1,2-diisohexadecanoyl-sn-glycerol 3-phosphate ⇌ PPi + H+ + CDP-1,2-diisohexadecanoylglycerol | cytosol | 2.7.7.41 | HMPREF0573_RS06550 | -
rxn10264_c0: isohexadecanoyl-CDPdiacylglycerol:sn-glycerol-3-phosphate 3-phosphatidyltransferase | Glycerol-3-phosphate + CDP-1,2-diisohexadecanoylglycerol ⇌ CMP + Diisohexadecanoylphosphatidylglycerophosphate | cytosol | 2.7.8.5 | pgsA | -
rxn00973_c0: citrate hydroxymutase | Citrate ⇌ Isocitrate | cytosol | 4.2.1.3 | acnA | -
rxn13783_c0: DNA replication | → DNA replication | cytosol | - | HMPREF0573_RS01040 and topA and HMPREF0573_RS07920 and HMPREF0573_RS03245 and HMPREF0573_RS03510 and scpB and HMPREF0573_RS04185 and HMPREF0573_RS00955 and HMPREF0573_RS08760 and dnaG and ligA and gyrA and smc and gyrB and dnaE and HMPREF0573_RS00610 and dnaA and dnaN and HMPREF0573_RS08750 | -
bio1_biomass: GramPositiveBiomass auto biomass | 41.2914 ATP + 0.00793966 NAD + 0.00793966 NADP + 0.00793966 CoA + 0.00793966 FAD + 0.00793966 Pyridoxal phosphate + 0.00793966 S-Adenosyl-L-methionine + 0.261005 L-Glutamate + 0.00793966 Heme + 0.00793966 Mn2+ + 0.409331 Glycine + 0.00793966 Zn2+ + 0.267561 L-Alanine + 0.0424026 GTP + 0.323695 L-Lysine + 0.148326 L-Aspartate + 0.00793966 GSH + 0.00793966 Sulfate + 0.193398 L-Arginine + 0.0261242 CTP + 0.261005 L-Glutamine + 0.216753 L-Serine + 0.00793966 TPP + 0.00793966 Cu2+ + 0.113498 L-Methionine + 0.0282247 UTP + 0.00793966 Ca2+ + 0.0544956 L-Tryptophan + 0.176189 L-Phenylalanine + 41.257 H+ + 0.11104 L-Tyrosine + 0.056954 L-Cysteine + 0.00793966 Tetrahydrofolate + 0.00793966 Cl- + 0.34746 L-Leucine + 0.0119849 dATP + 0.00793966 Putrescine + 0.0819482 L-Histidine + 0.161028 L-Proline + 0.148326 L-Asparagine + 0.00793966 Co2+ + 0.307716 L-Valine + 0.186842 L-Threonine + 0.00793966 Calomide + 0.00793966 10-Formyltetrahydrofolate + 0.00793966 K+ + 0.00793966 Riboflavin + 0.014887 dGTP + 0.00793966 Mg + 0.00793966 Spermidine + 0.270429 L-Isoleucine + 0.00793966 5-Methyltetrahydrofolate + 0.014887 dCTP + 0.0119849 TTP + 0.00793966 Siroheme + 0.00180606 Bactoprenyl diphosphate + 0.00793966 Fe2+ + 0.00793966 fe3 + 0.00180606 tcam + 0.00793966 ACP + 0.00793966 2-Demethylmenaquinone 8 + 0.00793966 Menaquinone 8 + 0.00858713 phosphatidylethanolamine dioctadecanoyl + 0.00858713 Phosphatidylglycerol dioctadecanoyl + 0.00793966 Ubiquinone-8 + 0.00180606 Peptidoglycan polymer (n subunits) + 0.00180606 glycerol teichoic acid (n=45), linked, unsubstituted + 0.00180606 glycerol teichoic acid (n=45), linked, D-ala substituted + 0.00180606 glycerol teichoic acid (n=45), linked, glucose substituted + 0.00858713 Diisoheptadecanoylphosphatidylethanolamine + 0.00858713 Dianteisoheptadecanoylphosphatidylethanolamine + 0.00858713 Diisoheptadecanoylphosphatidylglycerol + 0.00858713 Dianteisoheptadecanoylphosphatidylglycerol + 0.00180606 Stearoyllipoteichoic acid (n=24), linked, unsubstituted + 0.00180606 Isoheptadecanoyllipoteichoic acid (n=24), linked, unsubstituted + 0.00180606 Anteisoheptadecanoyllipoteichoic acid (n=24), linked, unsubstituted + 0.00180606 Stearoyllipoteichoic acid (n=24), linked, glucose substituted + 0.00180606 Isoheptadecanoyllipoteichoic acid (n=24), linked, glucose substituted + 0.00180606 Anteisoheptadecanoyllipoteichoic acid (n=24), linked, glucose substituted + 0.00180606 Stearoyllipoteichoic acid (n=24), linked, N-acetyl-D-glucosamine + 0.00180606 Isoheptadecanoyllipoteichoic acid (n=24), linked, N-acetyl-D-glucosamine + 0.00180606 Anteisoheptadecanoyllipoteichoic acid (n=24), linked, N-acetyl-D-glucosamine + 0.00180606 Stearoyllipoteichoic acid (n=24), linked, D-alanine substituted + 0.00180606 Isoheptadecanoyllipoteichoic acid (n=24), linked, D-alanine substituted + 0.00180606 Anteisoheptadecanoyllipoteichoic acid (n=24), linked, D-alanine substituted + 0.00858713 Stearoylcardiolipin (B. subtilis) + 0.00858713 Isoheptadecanoylcardiolipin (B. subtilis) + 0.00858713 Anteisoheptadecanoylcardiolipin (B. subtilis) + Protein biosynthesis + DNA replication + RNA transcription → 45.354 H2O + 41.257 ADP + 41.2491 Phosphate + 0.18489 PPi + 0.00793966 Dimethylbenzimidazole + 0.00793966 Cobinamide + Biomass + 0.00793966 apo-ACP + 0.00722423 Peptidoglycan polymer (n-1 subunits) | cytosol | - | - | -
rxn10195_c0: Teichoic acid (glucose substituted) export | Prenol-45n teichoic acid-glucose substituted + Peptidoglycan polymer (n-1 subunits) ⇌ H+ + Undecaprenylphosphate + glycerol teichoic acid (n=45), linked, glucose substituted | cytosol | 3.6.3.40 | HMPREF0573_RS05230 | -
rxn10194_c0: Teichoic acid (unsubstituted) export | Prenol-45n teichoic acid + Peptidoglycan polymer (n-1 subunits) ⇌ H+ + Undecaprenylphosphate + glycerol teichoic acid (n=45), linked, unsubstituted | cytosol | 3.6.3.40 | HMPREF0573_RS05230 | -
rxn10196_c0: Teichoic acid (D-alanine substituted) export | Prenol-45n teichoic acid-alanine substituted + Peptidoglycan polymer (n-1 subunits) ⇌ H+ + Undecaprenylphosphate + glycerol teichoic acid (n=45), linked, D-ala substituted | cytosol | 3.6.3.40 | HMPREF0573_RS05230 | -
rxn10199_c0: Peptidoglycan subunit synthesis | Undecaprenyl-diphospho-N-acetylmuramoyl--N-acetylglucosamine-L-ala-D-glu-meso-2-6-diaminopimeloyl-D-ala-D-ala + Peptidoglycan polymer (n-1 subunits) ⇌ Bactoprenyl diphosphate + Peptidoglycan polymer (n subunits) | cytosol | - | HMPREF0573_RS03500 and HMPREF0573_RS03700 | -
rxn12008_c0: rxn12008 | Isopentenyldiphosphate + all-trans-Heptaprenyl diphosphate → PPi + H+ + Farnesylfarnesylgeraniol | cytosol | 2.5.1.- | HMPREF0573_RS04945 | -
rxn05028_c0: (E)-octaprenyl-diphosphate:isopentenyl-diphosphate octaprenyltranstransferase | Isopentenyldiphosphate + Farnesylfarnesylgeraniol → PPi + H+ + Solanesyl diphosphate | cytosol | 2.5.1.-, 2.5.1.84, 2.5.1.85 | HMPREF0573_RS04945 | -
rxn12637_c0: aminopeptidase | H2O + gly-asp-L ⇌ Glycine + L-Aspartate | cytosol | 3.4.13.18 | (map and map) or HMPREF0573_RS07855 or HMPREF0573_RS00885 or pepN | -
rxn12846_c0: Gly-Phe aminopeptidase | H2O + Gly-Phe ⇌ Glycine + L-Phenylalanine | cytosol | 3.4.11.2 | (map and map) or HMPREF0573_RS07855 or HMPREF0573_RS00885 or pepN | -
rxn12641_c0: aminopeptidase | H2O + L-alanylglycine ⇌ Glycine + L-Alanine | cytosol | 3.4.13.18 | (map and map) or HMPREF0573_RS07855 or HMPREF0573_RS00885 or pepN | -
rxn12847_c0: Gly-Try aminopeptidase | H2O + Gly-Tyr ⇌ Glycine + L-Tyrosine | cytosol | 3.4.11.2 | (map and map) or HMPREF0573_RS07855 or HMPREF0573_RS00885 or pepN | -
rxn12646_c0: aminopeptidase | H2O + Gly-Gln ⇌ Glycine + L-Glutamine | cytosol | 3.4.13.18 | (map and map) or HMPREF0573_RS07855 or HMPREF0573_RS00885 or pepN | -
rxn12844_c0: Gly-Cys aminopeptidase | H2O + Gly-Cys ⇌ Glycine + L-Cysteine | cytosol | 3.4.11.2 | (map and map) or HMPREF0573_RS07855 or HMPREF0573_RS00885 or pepN | -
rxn12634_c0: methionyl aminopeptidase | H2O + gly-glu-L ⇌ L-Glutamate + Glycine | cytosol | - | (map and map) or HMPREF0573_RS07855 or HMPREF0573_RS00885 or pepN | -
rxn01210_c0: 10-Formyltetrahydrofolate:L-glutamate ligase (ADP-forming) | ATP + L-Glutamate + 10-Formyltetrahydrofolate → ADP + Phosphate + H+ + 10-Formyl-THF-L-glutamate | cytosol | 6.3.2.12, 6.3.2.17 | HMPREF0573_RS00915 | -
rxn12640_c0: methionyl aminopeptidase | H2O + ala-L-glu-L ⇌ L-Glutamate + L-Alanine | cytosol | - | (map and map) or HMPREF0573_RS07855 or HMPREF0573_RS00885 or pepN | -
rxn02339_c0: 4-Hydroxy-L-glutamate:2-oxoglutarate aminotransferase | 2-Oxoglutarate + 4-Hydroxy-L-glutamate ⇌ L-Glutamate + 4-Hydroxy-2-oxoglutarate | cytosol | 2.6.1.23 | HMPREF0573_RS05620 | -
rxn12644_c0: methionyl aminopeptidase | H2O + ala-L-Thr-L ⇌ L-Alanine + L-Threonine | cytosol | - | (map and map) or HMPREF0573_RS07855 or HMPREF0573_RS00885 or pepN | -
rxn12639_c0: aminopeptidase | H2O + Ala-Gln ⇌ L-Alanine + L-Glutamine | cytosol | 3.4.13.18 | (map and map) or HMPREF0573_RS07855 or HMPREF0573_RS00885 or pepN | -
rxn12633_c0: aminopeptidase | H2O + ala-L-asp-L ⇌ L-Alanine + L-Aspartate | cytosol | 3.4.13.18 | (map and map) or HMPREF0573_RS07855 or HMPREF0573_RS00885 or pepN | -
rxn12642_c0: aminopeptidase | H2O + Ala-His ⇌ L-Alanine + L-Histidine | cytosol | 3.4.13.18 | (map and map) or HMPREF0573_RS07855 or HMPREF0573_RS00885 or pepN | -
rxn12636_c0: methionyl aminopeptidase | H2O + H+ + met-L-ala-L ⇌ L-Alanine + L-Methionine | cytosol | - | (map and map) or HMPREF0573_RS07855 or HMPREF0573_RS00885 or pepN | -
rxn12635_c0: aminopeptidase | H2O + Gly-Met ⇌ Glycine + L-Methionine | cytosol | 3.4.13.18 | (map and map) or HMPREF0573_RS07855 or HMPREF0573_RS00885 or pepN | -
rxn12845_c0: Gly-Leu aminopeptidase | H2O + Gly-Leu ⇌ Glycine + L-Leucine | cytosol | 3.4.11.2 | (map and map) or HMPREF0573_RS07855 or HMPREF0573_RS00885 or pepN | -
rxn12645_c0: methionyl aminopeptidase | H2O + gly-asn-L ⇌ Glycine + L-Asparagine | cytosol | - | (map and map) or HMPREF0573_RS07855 or HMPREF0573_RS00885 or pepN | -
rxn11258_c0: para-aminobenzoate synthetase component II | L-Glutamine + Chorismate → Pyruvate + L-Glutamate + H+ + ABEE | cytosol | - | - | -
rxn05938_c0: pyruvate ferredoxin oxidoreductase | CO2 + Acetyl-CoA + H+ + Reducedferredoxin ⇌ CoA + Pyruvate + Oxidizedferredoxin | cytosol | 1.2.7.1 | HMPREF0573_RS03545 or HMPREF0573_RS03555 or HMPREF0573_RS03550 | -
rxn02185_c0: 2-Acetolactate pyruvate-lyase (carboxylating) | TPP + ALCTT ⇌ Pyruvate + 2-Hydroxyethyl-ThPP | cytosol | 2.2.1.6 | HMPREF0573_RS07225 and ilvN | -
rxn03194_c0: (S)-2-Aceto-2-hydroxybutanoate pyruvate-lyase (carboxylating) | 2-Oxobutyrate + 2-Hydroxyethyl-ThPP ⇌ TPP + 2-Aceto-2-hydroxybutanoate | cytosol | 2.2.1.6 | HMPREF0573_RS07225 and ilvN | -
rxn10336_c0: stearoyl-cardiolipin synthase | 2 Phosphatidylglycerol dioctadecanoyl ⇌ Glycerol + Stearoylcardiolipin (B. subtilis) | cytosol | - | HMPREF0573_RS00070 | -
rxn10337_c0: isoheptadecanoyl-cardiolipin synthase | 2 Diisoheptadecanoylphosphatidylglycerol ⇌ Glycerol + Isoheptadecanoylcardiolipin (B. subtilis) | cytosol | - | HMPREF0573_RS00070 | -
rxn10338_c0: anteisoheptadecanoyl-cardiolipin synthase | 2 Dianteisoheptadecanoylphosphatidylglycerol ⇌ Glycerol + Anteisoheptadecanoylcardiolipin (B. subtilis) | cytosol | - | HMPREF0573_RS00070 | -
rxn10335_c0: myristoyl-cardiolipin synthase | 2 Phosphatidylglycerol ditetradecanoyl ⇌ Glycerol + Myristoylcardiolipin (B. subtilis) | cytosol | - | HMPREF0573_RS00070 | -
rxn10342_c0: isohexadecanoyl-cardiolipin synthase | 2 Diisohexadecanoylphosphatidylglycerol ⇌ Glycerol + Isohexadecanoylcardiolipin (B. subtilis) | cytosol | - | HMPREF0573_RS00070 | -
rxn10340_c0: isopentadecanoyl-cardiolipin synthase | 2 Diisopentadecanoylphosphatidylglycerol ⇌ Glycerol + Isopentadecanoylcardiolipin (B. subtilis) | cytosol | - | HMPREF0573_RS00070 | -
rxn10334_c0: palmitoyl-cardiolipin synthase | 2 Phosphatidylglycerol dihexadecanoyl ⇌ Glycerol + Palmitoylcardiolipin (B. subtilis) | cytosol | - | HMPREF0573_RS00070 | -
rxn10339_c0: isotetradecanoyl-cardiolipin synthase | 2 Diisotetradecanoylphosphatidylglycerol ⇌ Glycerol + Isotetradecanoylcardiolipin (B. subtilis) | cytosol | - | HMPREF0573_RS00070 | -
rxn10341_c0: anteisopentadecanoyl-cardiolipin synthase | 2 Dianteisopentadecanoylphosphatidylglycerol ⇌ Glycerol + Anteisopentadecanoylcardiolipin (B. subtilis) | cytosol | - | HMPREF0573_RS00070 | -
rxn11944_c0: Methyltransferase | S-Adenosyl-homocysteine + H+ + 5-Methyltetrahydropteroyltri-L-glutamate ⇌ S-Adenosyl-L-methionine + Tetrahydropteroyltri-L-glutamate | cytosol | 2.1.1.- | metE | -
rxn13085_c0: Spermidine synthase | S-Adenosyl-L-methionine + Putrescine → CO2 + 5-Methylthioadenosine + Spermidine | cytosol | - | - | -
rxn00125_c0: S-Adenosyl-L-methionine hydrolase | H+ + 5-Methylthioadenosine + L-Homoserine → H2O + S-Adenosyl-L-methionine | cytosol | 3.3.1.2 | - | -
rxn10060_c0: NAD kinase (dTTP) | NAD + TTP ⇌ NADP + H+ + dTDP | cytosol | 2.7.1.23 | HMPREF0573_RS09250 | -
rxn10307_c0: palmitoyl-lipoteichoic acid synthesis (n=24), linked, N-acetylglucosamine substituted | 24 UDP-N-acetylglucosamine + Palmitoyllipoteichoic acid (n=24), linked, unsubstituted ⇌ 24 UDP + Palmitoyllipoteichoic acid (n=24), linked, N-acetyl-D-glucosamine | cytosol | 2.7.8.- | HMPREF0573_RS05385 | -
rxn12638_c0: methionyl aminopeptidase | H2O + gly-pro-L → Glycine + L-Proline | cytosol | - | (map and map) or HMPREF0573_RS07855 or HMPREF0573_RS00885 or pepN | -
rxn05248_c0: FACOAL150(anteiso) | ATP + CoA + fa4 → PPi + AMP + fa4coa | cytosol | 6.2.1.3 | HMPREF0573_RS07655 and HMPREF0573_RS00570 and HMPREF0573_RS07975 | -
rxn10218_c0: anteisopentadecanoyl-1-acylglycerol-3-phosphate O-acyltransferase | fa4coa + 1-anteisopentadecanoyl-sn-glycerol 3-phosphate → CoA + H+ + 1,2-dianteisopentadecanoyl-sn-glycerol 3-phosphate | cytosol | 2.3.1.51 | HMPREF0573_RS05860 and HMPREF0573_RS08800 | -
rxn10224_c0: anteisopentadecanoyl-phosphatidate cytidylyltransferase | CTP + 1,2-dianteisopentadecanoyl-sn-glycerol 3-phosphate ⇌ PPi + H+ + CDP-1,2-dianteisopentadecanoylglycerol | cytosol | 2.7.7.41 | HMPREF0573_RS06550 | -
rxn10263_c0: anteisopentadecanoyl-CDPdiacylglycerol:sn-glycerol-3-phosphate 3-phosphatidyltransferase | Glycerol-3-phosphate + CDP-1,2-dianteisopentadecanoylglycerol ⇌ CMP + Dianteisopentadecanoylphosphatidylglycerophosphate | cytosol | 2.7.8.5 | pgsA | -
rxn10314_c0: anteisopentadecanoyl-lipoteichoic acid synthesis (n=24), linked, N-acetylglucosamine substituted | 24 UDP-N-acetylglucosamine + Anteisopentadecanoyllipoteichoic acid (n=24), linked, unsubstituted ⇌ 24 UDP + Anteisopentadecanoyllipoteichoic acid (n=24), linked, N-acetyl-D-glucosamine | cytosol | 2.7.8.- | HMPREF0573_RS05385 | -
rxn10213_c0: stearoyl-1-acylglycerol-3-phosphate O-acyltransferase | H+ + strcoa + 1-octadecanoyl-sn-glycerol 3-phosphate → CoA + 1,2-dioctadecanoyl-sn-glycerol 3-phosphate | cytosol | 2.3.1.51 | HMPREF0573_RS05860 and HMPREF0573_RS08800 | -
rxn05229_c0: NCAIR synthetase and NCAIR mutase | ATP + H2CO3 + AIR → ADP + Phosphate + H+ + 5'-Phosphoribosyl-4-carboxy-5-aminoimidazole | cytosol | - | HMPREF0573_RS05100 and purE | -
rxn09562_c0: guanylate kinase (GMP:dATP) | H+ + dATP + GMP ⇌ GDP + dADP | cytosol | - | gmk | -
rxn13784_c0: RNA transcription | → RNA transcription | cytosol | - | nusA and HMPREF0573_RS01495 and rpoB and rnpA and HMPREF0573_RS08770 and HMPREF0573_RS03495 and rnc and HMPREF0573_RS04775 and trmD | -
rxn05735_c0: aldehyde dehydrogenase (aminoacetaldehyde, NAD) | H2O + NAD + Aminoacetaldehyde → NADH + Glycine + 2 H+ | cytosol | - | HMPREF0573_RS00115 | -
rxn12643_c0: aminopeptidase | H2O + Ala-Leu → L-Alanine + L-Leucine | cytosol | 3.4.13.18 | (map and map) or HMPREF0573_RS07855 or HMPREF0573_RS00885 or pepN | -
rxn05251_c0: FACOAL170(anteiso) | ATP + CoA + fa12 → PPi + AMP + fa12coa | cytosol | 6.2.1.3 | HMPREF0573_RS07655 and HMPREF0573_RS00570 and HMPREF0573_RS07975 | -
rxn10215_c0: anteisoheptadecanoyl-1-acylglycerol-3-phosphate O-acyltransferase | fa12coa + 1-anteisoheptadecanoyl-sn-glycerol 3-phosphate → CoA + H+ + 1,2-dianteisoheptadecanoyl-sn-glycerol 3-phosphate | cytosol | 2.3.1.51 | HMPREF0573_RS05860 and HMPREF0573_RS08800 | -
rxn10221_c0: anteisoheptadecanoyl-phosphatidate cytidylyltransferase | CTP + 1,2-dianteisoheptadecanoyl-sn-glycerol 3-phosphate ⇌ PPi + H+ + CDP-1,2-dianteisoheptadecanoylglycerol | cytosol | 2.7.7.41 | HMPREF0573_RS06550 | -
rxn10260_c0: anteisoheptadecanoyl-CDPdiacylglycerol:sn-glycerol-3-phosphate 3-phosphatidyltransferase | Glycerol-3-phosphate + CDP-1,2-dianteisoheptadecanoylglycerol ⇌ CMP + Dianteisoheptadecanoylphosphatidylglycerophosphate | cytosol | 2.7.8.5 | pgsA | -
rxn10266_c0: anteisoheptadecanoyl-Phosphatidylglycerophosphate phosphohydrolase | H2O + Dianteisoheptadecanoylphosphatidylglycerophosphate → Phosphate + H+ + Dianteisoheptadecanoylphosphatidylglycerol | cytosol | 3.1.3.27 | - | -
rxn10227_c0: anteisoheptadecanoyl-CDPdiacylglycerol-serine O-phosphatidyltransferase | L-Serine + CDP-1,2-dianteisoheptadecanoylglycerol → CMP + 2 H+ + Dianteisoheptadecanoylphosphatidylserine | cytosol | 2.7.8.8 | - | -
rxn10233_c0: anteisoheptadecanoyl-phosphatidylserine decarboxylase | 2 H+ + Dianteisoheptadecanoylphosphatidylserine → CO2 + Dianteisoheptadecanoylphosphatidylethanolamine | cytosol | 4.1.1.65 | - | -
rxn10254_c0: anteisoheptadecanoyl-Diacylglycerol kinase | ADP + 1,2-dianteisoheptadecanoyl-sn-glycerol 3-phosphate → ATP + 1,2-Dianteisoheptadecanoyl-sn-glycerol | cytosol | 2.7.1.107 | - | -
rxn10284_c0: anteisoheptadecanoyl-UDP-glucosyltransferase (monoglucosyl) | UDP-glucose + 1,2-Dianteisoheptadecanoyl-sn-glycerol → UDP + Monoglucosyl-1,2 dianteisoheptadecanoylglycerol | cytosol | - | - | -
rxn10275_c0: anteisoheptadecanoyl-UDP-glucosyltransferase (diglucosyl) | UDP-glucose + Monoglucosyl-1,2 dianteisoheptadecanoylglycerol → UDP + Diglucosyl-1,2 dianteisoheptadecanoylglycerol | cytosol | - | - | -
rxn10293_c0: anteisoheptadecanoyl-lipoteichoic acid synthesis (n=24), linked, unsubstituted | 24 CDPglycerol + Diglucosyl-1,2 dianteisoheptadecanoylglycerol → 24 CMP + 24 H+ + Anteisoheptadecanoyllipoteichoic acid (n=24), linked, unsubstituted | cytosol | 2.7.8.12 | - | -
rxn10311_c0: anteisoheptadecanoyl-lipoteichoic acid synthesis (n=24), linked, N-acetylglucosamine substituted | 24 UDP-N-acetylglucosamine + Anteisoheptadecanoyllipoteichoic acid (n=24), linked, unsubstituted ⇌ 24 UDP + Anteisoheptadecanoyllipoteichoic acid (n=24), linked, N-acetyl-D-glucosamine | cytosol | 2.7.8.- | HMPREF0573_RS05385 | -
rxn10302_c0: anteisoheptadecanoyl-lipoteichoic acid synthesis (n=24), linked, glucose substituted | 24 UDP-glucose + Anteisoheptadecanoyllipoteichoic acid (n=24), linked, unsubstituted → 24 UDP + Anteisoheptadecanoyllipoteichoic acid (n=24), linked, glucose substituted | cytosol | 2.4.1.52 | - | -
rxn10320_c0: anteisoheptadecanoyl-lipoteichoic acid synthesis (n=24), unlinked, D-alanine substituted | 24 ATP + 24 D-Alanine + Anteisoheptadecanoyllipoteichoic acid (n=24), linked, unsubstituted → 24 PPi + 24 AMP + 48 H+ + Anteisoheptadecanoyllipoteichoic acid (n=24), linked, D-alanine substituted | cytosol | - | - | -
rxn10206_c0: anteisoheptadecanoyl-glycerol-3-phosphate O-acyltransferase | Glycerol-3-phosphate + fa12coa → CoA + 1-anteisoheptadecanoyl-sn-glycerol 3-phosphate | cytosol | 2.3.1.15 | - | -
rxn13782_c0: Protein biosynthesis | → Protein biosynthesis | cytosol | - | trpS and rpsQ and rpsL and rplM and alaS and gltX and ileS and rpmE and HMPREF0573_RS01575 and aspS and rplT and rplE and rpsH and rpsR and hisS and rplB and gatA and rpsK and rpsS and rpmF and metG and rpsO and thrS and gatB and valS and rplX and fmt and rpsG and rpmB and rpsJ and tyrS and rpmJ and rpsD and rpsT and tilS and rplP and HMPREF0573_RS05685 and rpsC and lysS and rplN and rplC and rplA and rpsM and pheS and rplL and rpsE and rpsI and rplW and rpsB and rplJ and rpmD and serS and rpmC and rpmA and pheT and gatC and rplR and rplQ and rplU and rpsF and rpsP and rplD and rplI and rpmI and rplV and rplF and cysS and rplO and argS and rplS | -
rxn02187_c0: 2-Acetolactate methylmutase | ALCTT ⇌ 2-Oxo-3-hydroxyisovalerate | cytosol | 5.4.99.3 | ilvC | -
rxn10313_c0: isopentadecanoyl-lipoteichoic acid synthesis (n=24), linked, N-acetylglucosamine substituted | 24 UDP-N-acetylglucosamine + Isopentadecanoyllipoteichoic acid (n=24), linked, unsubstituted ⇌ 24 UDP + Isopentadecanoyllipoteichoic acid (n=24), linked, N-acetyl-D-glucosamine | cytosol | 2.7.8.- | HMPREF0573_RS05385 | -
rxn04132_c0: rxn04132 | H2O + 5-Hydroxyisourate → CO2 + H+ + (R)-Allantoin | cytosol | - | - | -
rxn00223_c0: D-glucose aldose-ketose-isomerase | D-Glucose ⇌ D-Fructose | cytosol | 5.3.1.5 | xylA | -
rxn00547_c0: ATP:D-fructose 6-phosphotransferase | ATP + D-Fructose ⇌ ADP + H+ + D-fructose-6-phosphate | cytosol | 2.7.1.1, 2.7.1.4 | HMPREF0573_RS07360 | -
rxn00559_c0: D-mannose-6-phosphate aldose-ketose-isomerase | D-mannose-6-phosphate ⇌ D-fructose-6-phosphate | cytosol | 5.3.1.8 | manA | -
rxn00558_c0: D-glucose-6-phosphate aldose-ketose-isomerase | D-glucose-6-phosphate ⇌ D-fructose-6-phosphate | cytosol | 5.3.1.9 | pgi | -
rxn05247_c0: FACOAL140(ISO) | ATP + CoA + fa1 → PPi + AMP + fa1coa | cytosol | 6.2.1.3 | HMPREF0573_RS07655 and HMPREF0573_RS07975 and HMPREF0573_RS00570 | -